Pathway: Arginine biosynthesis - Salmonella bongori serovar 48:z41:--
KEGG pathway sbv00220
Organism: Salmonella bongori serovar 48:z41:-- (Prokaryotes > Bacteria > Enterobacteria > Salmonella)
Genes are placed on KEGG's reference pathway by orthology. The organism may not use every step.
Class: Metabolism > Amino acid metabolism

Ornithine biosynthesis, glutamate => ornithine (module M00028, complete in this genome)
1. L-Glutamate => N-Acetyl-L-glutamate. Acetyl-CoA + L-Glutamate <=> CoA + N-Acetyl-L-glutamate (R00259, EC 2.3.1.1). Catalysed by amino-acid N-acetyltransferase: N643_12720.
2. N-Acetyl-L-glutamate => N-Acetyl-L-glutamate 5-phosphate. ATP + N-Acetyl-L-glutamate <=> ADP + N-Acetyl-L-glutamate 5-phosphate (R02649, EC 2.7.2.8). Catalysed by acetylglutamate kinase: N643_18165.
3. N-Acetyl-L-glutamate 5-phosphate => N-Acetyl-L-glutamate 5-semialdehyde. N-Acetyl-L-glutamate 5-semialdehyde + Orthophosphate + NADP+ <=> N-Acetyl-L-glutamate 5-phosphate + NADPH + H+ (R03443, EC 1.2.1.38). Catalysed by N-acetyl-gamma-glutamyl-phosphate reductase: N643_18160.
4. N-Acetyl-L-glutamate 5-semialdehyde => N-Acetylornithine. N-Acetylornithine + 2-Oxoglutarate <=> N-Acetyl-L-glutamate 5-semialdehyde + L-Glutamate (R02283, EC 2.6.1.11). Catalysed by acetylornithine/N-succinyldiaminopimelate aminotransferase: argD (N643_15260).
5. N-Acetylornithine => L-Ornithine. N-Acetylornithine + H2O <=> Acetate + L-Ornithine (R00669, EC 3.5.1.16). Catalysed by acetylornithine deacetylase: N643_18155.

Arginine biosynthesis, ornithine => arginine (module M00844, complete in this genome)
1. Carbamoyl phosphate + L-Ornithine => L-Citrulline. Carbamoyl phosphate + L-Ornithine <=> Orthophosphate + L-Citrulline (R01398, EC 2.1.3.3). Catalysed by ornithine carbamoyltransferase: N643_19665, N643_19685.
2. L-Citrulline + L-Aspartate => N-(L-Arginino)succinate. ATP + L-Citrulline + L-Aspartate <=> AMP + Diphosphate + N-(L-Arginino)succinate (R01954, EC 6.3.4.5). Catalysed by argininosuccinate synthase: N643_14395.
3. N-(L-Arginino)succinate => L-Arginine + Fumarate. N-(L-Arginino)succinate <=> Fumarate + L-Arginine (R01086, EC 4.3.2.1). Catalysed by argininosuccinate lyase: N643_18170.

Ornithine-ammonia cycle (module M00978, partly present)
1. Ammonia => L-Glutamine. ATP + L-Glutamate + Ammonia <=> ADP + Orthophosphate + L-Glutamine (R00253, EC 6.3.1.2). Catalysed by glutamine synthetase: glnA (N643_17710).
2. L-Glutamine => Carbamoyl phosphate. 2 ATP + L-Glutamine + HCO3- + H2O <=> 2 ADP + Orthophosphate + L-Glutamate + Carbamoyl phosphate (R00575, EC 6.3.5.5). Catalysed by carbamoyl-phosphate synthase large subunit: carB (N643_00250); carbamoyl-phosphate synthase small subunit: N643_00245.
3. Carbamoyl phosphate => L-Citrulline. Reaction R01398 (N643_19665, N643_19685), as in step 1 of module M00844.
4. L-Citrulline => N-(L-Arginino)succinate. Reaction R01954 (N643_14395), as in step 2 of module M00844.
5. N-(L-Arginino)succinate => L-Arginine. Reaction R01086 (N643_18170), as in step 3 of module M00844.
6. L-Arginine => CO2 + Ammonia. Reaction R13308. No gene is listed for this step.

Further reactions
  N-Acetyl-L-citrulline => L-Citrulline. N-Acetyl-L-citrulline + H2O <=> Acetate + L-Citrulline (R09107, EC 3.5.1.16). Catalysed by acetylornithine deacetylase: N643_18155.
  L-Glutamate <=> Ammonia. L-Glutamate + NAD+ + H2O <=> 2-Oxoglutarate + Ammonia + NADH + H+ (R00243, EC 1.4.1.3). Catalysed by glutamate dehydrogenase (NAD(P)+): N643_08020.
  Ammonia <=> Carbamoyl phosphate. ATP + Ammonia + HCO3- <=> ADP + Carbamoyl phosphate + H2O (R00150, EC 2.7.2.2). Catalysed by carbamate kinase: N643_13105, N643_19670.
  L-Glutamate <=> Ammonia. L-Glutamate + NADP+ + H2O <=> 2-Oxoglutarate + Ammonia + NADPH + H+ (R00248, EC 1.4.1.3, 1.4.1.4). Catalysed by glutamate dehydrogenase (NAD(P)+): N643_08020; glutamate dehydrogenase (NADP+): N643_05495.
  L-Arginine <=> L-Citrulline. L-Arginine + H2O <=> L-Citrulline + Ammonia (R00552, EC 3.5.3.6). Catalysed by arginine deiminase: N643_19675.
  L-Glutamine => Ammonia. L-Glutamine + H2O <=> L-Glutamate + Ammonia (R00256, EC 3.5.1.2, 6.3.5.5). Catalysed by glutaminase: N643_06475; carbamoyl-phosphate synthase large subunit: carB; carbamoyl-phosphate synthase small subunit: N643_00245.
  2-Oxoglutarate => L-Glutamate. L-Alanine + 2-Oxoglutarate <=> Pyruvate + L-Glutamate (R00258, EC 2.6.1.2). Catalysed by alanine-synthesizing transaminase: N643_10360.
  2-Oxoglutarate => L-Glutamate. L-Aspartate + 2-Oxoglutarate <=> Oxaloacetate + L-Glutamate (R00355, EC 2.6.1.1). Catalysed by aspartate aminotransferase: N643_04250.

Compounds on the reference map, across all species
CO2; Ammonia; L-Glutamate; 2-Oxoglutarate; L-Aspartate; L-Arginine; L-Glutamine; L-Ornithine; Urea; Fumarate; Carbamoyl phosphate; HCO3-; L-Citrulline; N-Acetylornithine; N-Acetyl-L-glutamate; Urea-1-carboxylate; N-Acetyl-L-glutamate 5-semialdehyde; N-(L-Arginino)succinate; N-Acetyl-L-glutamate 5-phosphate; N-Acetyl-L-citrulline; LysW-L-glutamate; LysW-L-glutamyl 5-phosphate; LysW-L-glutamate 5-semialdehyde; LysW-L-ornithine

Modules complete in this genome
  Ornithine biosynthesis, glutamate => ornithine (M00028)
  Arginine biosynthesis, ornithine => arginine (M00844)

Related pathways
  Citrate cycle (TCA cycle); Pyrimidine metabolism; Alanine, aspartate and glutamate metabolism; Arginine and proline metabolism; D-Amino acid metabolism; Nitrogen metabolism
